Cardiolipin Biosynthesis CL(8:0/15:0/i-15:0/24:0) (SMP0678248)

Organism: Rattus norvegicus
Category: Metabolite Pathway / Metabolic
Propagated by homology from SMP0231861

Description
Cardiolipin (CL) is an important component of the inner mitochondrial membrane where it constitutes about 20% of the total lipid composition. It is essential for the optimal function of numerous enzymes that are involved in mitochondrial energy metabolism (Wikipedia). Cardiolipin biosynthesis occurs mainly in the mitochondria, but there also exists an alternative synthesis route for CDP-diacylglycerol that takes place in the endoplasmic reticulum. This second route may supplement this pathway. All membrane-localized enzymes are coloured dark green in the image. First, dihydroxyacetone phosphate (or glycerone phosphate) from glycolysis is used by the cytosolic enzyme glycerol-3-phosphate dehydrogenase [NAD(+)] to synthesize sn-glycerol 3-phosphate. Second, the mitochondrial outer membrane enzyme glycerol-3-phosphate acyltransferase esterifies an acyl-group to the sn-1 position of sn-glycerol 3-phosphate to form 1-acyl-sn-glycerol 3-phosphate (lysophosphatidic acid or LPA). Third, the enzyme 1-acyl-sn-glycerol-3-phosphate acyltransferase converts LPA into phosphatidic acid (PA or 1,2-diacyl-sn-glycerol 3-phosphate) by esterifying an acyl-group to the sn-2 position of the glycerol backbone. PA is then transferred to the inner mitochondrial membrane to continue cardiolipin synthesis. Fourth, magnesium-dependent phosphatidate cytidylyltransferase catalyzes the conversion of PA into CDP-diacylglycerol. Fifth, CDP-diacylglycerol--glycerol-3-phosphate 3-phosphatidyltransferase synthesizes phosphatidylglycerophosphate (PGP). Sixth, phosphatidylglycerophosphatase and protein-tyrosine phosphatase dephosphorylates PGP to form phosphatidylglycerol (PG). Last, cardiolipin synthase catalyzes the synthesis of cardiolipin by transferring a phosphatidyl group from a second CDP-diacylglycerol to PG. It requires a divalent metal cation cofactor.

References
PMID 15057822, PMID 22673903, PMID 15489334, PMID 15632090